GCA_000828055.2 (dienerlab/2026_strain_course): adenine and adenosine salvage V
Organism: an organism or community that the file does not name
15 reactions and 5 genes.

1. ATP:guanosine 5'-phosphotransferase (rxn00914_c0), EC 2.7.1.73
   ATP + Guanosine → H+ + ADP + GMP  (cytosol)
   Genes: CP010523_2_3924

2. Adenosine aminohydrolase (rxn01137_c0), EC 3.5.4.4
   H2O + H+ + Adenosine → NH3 + Inosine  (cytosol)
   Genes: CP010523_2_1203 or CP010523_2_2261

3. ATP:inosine 5'-phosphotransferase (rxn00835_c0), EC 2.7.1.73
   ATP + Inosine → H+ + ADP + IMP  (cytosol)
   Genes: CP010523_2_3924

4. inosine:phosphate alpha-D-ribosyltransferase (rxn01358_c0), EC 2.4.2.1
   Phosphate + Inosine ⇌ Ribose 1-phosphate + HYXN  (cytosol)
   Genes: CP010523_2_1203 or CP010523_2_4396

5. Deoxyinosine:orthophosphate ribosyltransferase (rxn01985_c0), EC 2.4.2.2, 2.4.2.4
   Phosphate + Deoxyinosine ⇌ HYXN + deoxyribose-1-phosphate  (cytosol)
   Genes: CP010523_2_1203 or CP010523_2_4396 or CP010523_2_4398

6. Deoxyguanosine:orthophosphate ribosyltransferase (rxn01446_c0), EC 2.4.2.2, 2.4.2.4
   Phosphate + Deoxyguanosine ⇌ Guanine + deoxyribose-1-phosphate  (cytosol)
   Genes: CP010523_2_1203 or CP010523_2_4396 or CP010523_2_4398

7. guanosine:phosphate alpha-D-ribosyltransferase (rxn01548_c0), EC 2.4.2.1
   Phosphate + Guanosine ⇌ Ribose 1-phosphate + Guanine  (cytosol)
   Genes: CP010523_2_1203 or CP010523_2_4396

8. Adenosine:phosphate alpha-D-ribosyltransferase (rxn01138_c0), EC 2.4.2.1
   Phosphate + Adenosine ⇌ Adenine + Ribose 1-phosphate  (cytosol)
   Genes: CP010523_2_1203 or CP010523_2_4396

9. Deoxyadenosine:orthophosphate ribosyltransferase (rxn01859_c0), EC 2.4.2.1
   Phosphate + Deoxyadenosine ⇌ Adenine + deoxyribose-1-phosphate  (cytosol)
   Genes: CP010523_2_1203 or CP010523_2_4396

10. deoxyuridine:orthophosphate 2-deoxy-D-ribosyltransferase (rxn01799_c0), EC 2.4.2.2, 2.4.2.4
   Phosphate + Deoxyuridine ⇌ Uracil + deoxyribose-1-phosphate  (cytosol)
   Genes: CP010523_2_1203 or CP010523_2_4396 or CP010523_2_4398

11. purine-nucleoside:phosphate ribosyltransferase (rxn01684_c0), EC 2.4.2.1
   Phosphate + Nebularine ⇌ Ribose 1-phosphate + Purine  (cytosol)
   Genes: CP010523_2_1203 or CP010523_2_4396

12. N-Ribosylnicotinamide:orthophosphate ribosyltransferase (rxn01646_c0), EC 2.4.2.1
   Phosphate + N-Ribosylnicotinamide → H+ + Ribose 1-phosphate + Nicotinamide  (cytosol)
   Genes: CP010523_2_1203 or CP010523_2_4396

13. Nicotinate D-ribonucleoside:orthophosphate ribosyltransferase (rxn01647_c0), EC 2.4.2.1
   Phosphate + Nicotinate D-ribonucleoside → H+ + Ribose 1-phosphate + Niacin  (cytosol)
   Genes: CP010523_2_1203 or CP010523_2_4396

14. Xanthosine:orthophosphate ribosyltransferase (rxn01649_c0), EC 2.4.2.1
   Phosphate + Xanthosine → Ribose 1-phosphate + XAN  (cytosol)
   Genes: CP010523_2_1203 or CP010523_2_4396

15. Deoxyadenosine aminohydrolase (rxn01858_c0), EC 3.5.4.4
   H2O + H+ + Deoxyadenosine → NH3 + Deoxyinosine  (cytosol)
   Genes: CP010523_2_1203 or CP010523_2_2261

Genes: CP010523_2_3924, CP010523_2_1203, CP010523_2_2261, CP010523_2_4396, CP010523_2_4398